Glycine, serine and threonine metabolism in Gardnerella vaginalis
Subsystem of 2702.152 (emmamglass/bacterialvaginosis_interactions), a genome-scale metabolic model of Gardnerella vaginalis. It holds 11 reactions and 12 genes.
The model file names no subsystems; reactions are grouped by the subsystem or pathway that their identifiers have in BiGG, VMH, KEGG or MetaCyc, so a group may be only a fragment of its pathway.
Identifiers like blo:BL0493 are KEGG genes, often of other species, which seem to stand in for this genome's matching genes.

1. Aspartate Kinase, EC 2.7.2.4
   ATP + L-Aspartate ⇌ ADP + 4-Phospho-L-aspartate  (cytosol)
   Genes: blo:BL0493 or gvg:HMPREF0421_20042

2. Aspartate-Semialdehyde Dehydrogenase, EC 1.2.1.11
   NADPH + 4-Phospho-L-aspartate + H+ ⇌ NADP + L-Aspartate4-semialdehyde + Phosphate  (cytosol)
   Genes: kci:CKCE_0405 or gvg:HMPREF0421_20040

3. Homoserine Dehydrogenase, EC 1.1.1.3
   NAD + L-Homoserine ⇌ NADH + H+ + L-Aspartate4-semialdehyde  (cytosol)
   Genes: gvh:HMPREF9231_1241

4. Homoserine Dehydrogenase, EC 1.1.1.3
   NADP + L-Homoserine ⇌ NADPH + H+ + L-Aspartate4-semialdehyde  (cytosol)
   Genes: gvh:HMPREF9231_1241

5. R09800, EC 3.5.4.44
   Ectoine + H2O ⇌ (2S)-2-acetamido-4-aminobutanoate  (cytosol)
   Genes: rsq:Rsph17025_3177

6. ATP:L-homoserine O-phosphotransferase, EC 2.7.1.39
   L-Homoserine + ATP → O-Phospho-L-homoserine + ADP + H+  (cytosol)
   Genes: gvg:HMPREF0421_20507 or gvg:HMPREF0421_20316

7. O-Phospho-L-homoserine phospho-lyase (adding water), EC 4.2.3.1, 4.2.99.2
   H2O + O-Phospho-L-homoserine → L-Threonine + Phosphate  (cytosol)
   Genes: gvh:HMPREF9231_0704

8. Creatine amidinohydrolase, EC 3.5.3.3
   Creatine + H2O → Urea + Sarcosine  (cytosol)
   Genes: bph:Bphy_6284

9. L-O-Phosphoserine phosphohydrolase, EC 3.1.3.3
   phosphoserine + H2O → Phosphate + L-Serine  (cytosol)
   Genes: gvh:HMPREF9231_0776

10. L-Serine Ammonia-Lyase, EC 4.2.1.13, 4.3.1.17, 4.3.1.19
   L-Serine → NH3 + Pyruvate  (cytosol)
   Genes: gvg:HMPREF0421_20456

11. Threonine Aldolase, EC 2.1.2.1
   L-Serine + Tetrahydrofolate ⇌ H2O + Glycine + 5-10-Methylenetetrahydrofolate  (cytosol)

Genes: kci:CKCE_0405, gvg:HMPREF0421_20040, blo:BL0493, gvg:HMPREF0421_20042, rsq:Rsph17025_3177, gvg:HMPREF0421_20507, gvg:HMPREF0421_20316, bph:Bphy_6284, gvh:HMPREF9231_1241, gvh:HMPREF9231_0704, gvg:HMPREF0421_20456, gvh:HMPREF9231_0776